Lahtvee2016 - Automatically generated model for S. cerevisiae - ref2 (BioModels MODEL1511100019): Fatty acid biosynthesis
Organism: Saccharomyces cerevisiae
49 reactions.

- 2 acetyl-CoA <=> CoA + acetoacetyl-CoA in the cytosol. Acetyl-CoA acetyltransferase (EC 2.3.1.9), no gene assigned.
- ATP + lauric acid + CoA => AMP + lauroyl-CoA + diphosphate in the cytosol. Long-chain-fatty-acid--CoA ligase 1 (EC 6.2.1.3), no gene assigned.
- malonyl-CoA + lauroyl-CoA => CoA + CO2 + 3-keto-C14-CoA in the cytosol. Elongation of fatty acids protein 1, no gene assigned.
- NADPH + 3-keto-C14-CoA => NADP(+) + 3-hydroxy-C14-CoA in the cytosol. Microsomal beta-keto-reductase (EC 1.-.-.-), no gene assigned.
- 3-hydroxy-C14-CoA => H2O + trans-2-C14-CoA in the cytosol. Model-specific reaction, involved in the elongation of fatty acids, no gene assigned.
- NADPH + trans-2-C14-CoA => NADP(+) + myristoyl-CoA in the cytosol. Enoyl reductase TSC13 (EC 1.3.1.38), no gene assigned.
- malonyl-CoA + myristoyl-CoA => CoA + CO2 + 3-keto-C16-CoA in the cytosol. Elongation of fatty acids protein 1, no gene assigned.
- NADPH + 3-keto-C16-CoA => NADP(+) + 3-hydroxy-C16-CoA in the cytosol. Microsomal beta-keto-reductase (EC 1.-.-.-), no gene assigned.
- 3-hydroxy-C16-CoA => H2O + trans-2-C16-CoA in the cytosol. Model-specific reaction, involved in the elongation of fatty acids, no gene assigned.
- NADPH + trans-2-C16-CoA => NADP(+) + palmitoyl-CoA in the cytosol. Enoyl reductase TSC13 (EC 1.3.1.38), no gene assigned.
- malonyl-CoA + palmitoyl-CoA => CoA + CO2 + 3-keto-C18-CoA in the cytosol. Elongation of fatty acids protein 2, no gene assigned.
- NADPH + 3-keto-C18-CoA => NADP(+) + 3-hydroxy-C18-CoA in the cytosol. Microsomal beta-keto-reductase (EC 1.-.-.-), no gene assigned.
- 3-hydroxy-C18-CoA => H2O + trans-2-C18-CoA in the cytosol. Model-specific reaction, involved in the elongation of fatty acids, no gene assigned.
- NADPH + trans-2-C18-CoA => NADP(+) + octadecanoyl-CoA in the cytosol. Enoyl reductase TSC13 (EC 1.3.1.38), no gene assigned.
- malonyl-CoA + octadecanoyl-CoA => CoA + CO2 + 3-keto-C20-CoA in the cytosol. Elongation of fatty acids protein 2, no gene assigned.
- NADPH + 3-keto-C20-CoA => NADP(+) + 3-hydroxy-C20-CoA in the cytosol. Microsomal beta-keto-reductase (EC 1.-.-.-), no gene assigned.
- 3-hydroxy-C20-CoA => H2O + trans-2-C20-CoA in the cytosol. Model-specific reaction, involved in the elongation of fatty acids, no gene assigned.
- NADPH + trans-2-C20-CoA => NADP(+) + C20-CoA in the cytosol. Enoyl reductase TSC13 (EC 1.3.1.38), no gene assigned.
- malonyl-CoA + C20-CoA => CoA + CO2 + 3-keto-C22-CoA in the cytosol. Elongation of fatty acids protein 2, no gene assigned.
- NADPH + 3-keto-C22-CoA => NADP(+) + 3-hydroxy-C22-CoA in the cytosol. Microsomal beta-keto-reductase (EC 1.-.-.-), no gene assigned.
- 3-hydroxy-C22-CoA => H2O + trans-2-C22-CoA in the cytosol. Model-specific reaction, involved in the elongation of fatty acids, no gene assigned.
- NADPH + trans-2-C22-CoA => NADP(+) + C22-CoA in the cytosol. Enoyl reductase TSC13 (EC 1.3.1.38), no gene assigned.
- malonyl-CoA + C22-CoA => CoA + CO2 + 3-keto-C24-CoA in the cytosol. Elongation of fatty acids protein 2, no gene assigned.
- NADPH + 3-keto-C24-CoA => NADP(+) + 3-hydroxy-C24-CoA in the cytosol. Microsomal beta-keto-reductase (EC 1.-.-.-), no gene assigned.
- 3-hydroxy-C24-CoA => H2O + trans-2-C24-CoA in the cytosol. Model-specific reaction, involved in the elongation of fatty acids, no gene assigned.
- NADPH + trans-2-C24-CoA => NADP(+) + C24-CoA in the cytosol. Enoyl reductase TSC13 (EC 1.3.1.38), no gene assigned.
- malonyl-CoA + C24-CoA => CoA + CO2 + 3-keto-C26-CoA in the cytosol. Elongation of fatty acids protein 2, no gene assigned.
- NADPH + 3-keto-C26-CoA => NADP(+) + 3-hydroxy-C26-CoA in the cytosol. Microsomal beta-keto-reductase (EC 1.-.-.-), no gene assigned.
- 3-hydroxy-C26-CoA => H2O + trans-2-C26-CoA in the cytosol. Model-specific reaction, involved in the elongation of fatty acids, no gene assigned.
- NADPH + trans-2-C26-CoA => NADP(+) + C26-CoA in the cytosol. Enoyl reductase TSC13 (EC 1.3.1.38), no gene assigned.
- octadecanoyl-CoA + 0.5 O2 => H2O + octadecanoyl-9-ene-CoA in the cytosol. Acyl-CoA desaturase 1 (EC 1.14.19.1), no gene assigned.
- 0.00829 decanoyl-CoA + 0.00828 lauroyl-CoA + 0.0192 myristoyl-CoA + 0.154 palmitoyl-CoA + 0.0375 octadecanoyl-CoA + 0.00573 tetradecanoyl-9-ene-CoA + 0.605 hexadecanoyl-9-ene-CoA + 0.162 octadecanoyl-9-ene-CoA => acyl CoAs in the cytosol. Model-specific reaction, pools acyl-CoAs, no gene assigned.
- palmitoyl-CoA + 0.5 O2 => H2O + hexadecanoyl-9-ene-CoA in the cytosol. Acyl-CoA desaturase 1 (EC 1.14.19.1), no gene assigned.
- myristoyl-CoA + 0.5 O2 => H2O + tetradecanoyl-9-ene-CoA in the cytosol. Acyl-CoA desaturase 1 (EC 1.14.19.1), no gene assigned.
- ATP + myristic acid + CoA => AMP + myristoyl-CoA + diphosphate in the cytosol. Long-chain-fatty-acid--CoA ligase 1 (EC 6.2.1.3), no gene assigned.
- ATP + palmitic acid + CoA => AMP + palmitoyl-CoA + diphosphate in the cytosol. Long-chain-fatty-acid--CoA ligase 1 (EC 6.2.1.3), no gene assigned.
- ATP + stearic acid + CoA => AMP + octadecanoyl-CoA + diphosphate in the cytosol. Long-chain-fatty-acid--CoA ligase 3 (EC 6.2.1.3), no gene assigned.
- ATP + CoA + hexadecanoyl-9-ene acid => AMP + diphosphate + hexadecanoyl-9-ene-CoA in the cytosol. Long-chain-fatty-acid--CoA ligase 4 (EC 6.2.1.3), no gene assigned.
- ATP + oleic acid + CoA => AMP + diphosphate + octadecanoyl-9-ene-CoA in the cytosol. Long-chain-fatty-acid--CoA ligase 4 (EC 6.2.1.3), no gene assigned.
- ATP + CoA + tetradecanoyl-9-ene acid => AMP + diphosphate + tetradecanoyl-9-ene-CoA in the cytosol. Long-chain-fatty-acid--CoA ligase 4 (EC 6.2.1.3), no gene assigned.
- acetyl-CoA + carnitinium => CoA + O-acetylcarnitine in the cytosol. Carnitine acetyltransferase (EC 2.3.1.-), no gene assigned.
- NADPH [mitochondria] + trans-but-2-enoyl-[acp] [mitochondria] <=> NADP(+) [mitochondria] + butyryl-[acp] [cytosol]. Enoyl-[acyl-carrier protein] reductase [NADPH, B-specific], mitochondrial (EC 1.3.1.10), no gene assigned.
- NADPH + trans-hex-2-enoyl-[acp] <=> NADP(+) + hexanoyl-[acp] in the mitochondria. Enoyl-[acyl-carrier protein] reductase [NADPH, B-specific], mitochondrial (EC 1.3.1.10), no gene assigned.
- NADPH + trans-oct-2-enoyl-[acp] <=> NADP(+) + octanoyl-[acp] in the mitochondria. Enoyl-[acyl-carrier protein] reductase [NADPH, B-specific], mitochondrial (EC 1.3.1.10), no gene assigned.
- NADPH + trans-dec-2-enoyl-[acp] <=> NADP(+) + decanoyl-[acp] in the mitochondria. Enoyl-[acyl-carrier protein] reductase [NADPH, B-specific], mitochondrial (EC 1.3.1.10), no gene assigned.
- NADPH + trans-dodec-2-enoyl-[acp] <=> NADP(+) + dodecanoyl-[acp] in the mitochondria. Enoyl-[acyl-carrier protein] reductase [NADPH, B-specific], mitochondrial (EC 1.3.1.10), no gene assigned.
- NADPH + trans-tetradec-2-enoyl-[acp] <=> NADP(+) + tetradecanoyl-[acp] in the mitochondria. Enoyl-[acyl-carrier protein] reductase [NADPH, B-specific], mitochondrial (EC 1.3.1.10), no gene assigned.
- NADPH + trans-hexadec-2-enoyl-[acp] <=> NADP(+) + hexadecanoyl-[acp] in the mitochondria. Enoyl-[acyl-carrier protein] reductase [NADPH, B-specific], mitochondrial (EC 1.3.1.10), no gene assigned.
- NADPH + trans-octadec-2-enoyl-[acp] <=> NADP(+) + stearoyl-[acp] in the mitochondria. Enoyl-[acyl-carrier protein] reductase [NADPH, B-specific], mitochondrial (EC 1.3.1.10), no gene assigned.